Glycerophospholipid metabolism in an organism or community that the file does not name
Subsystem of SRR9274651.asm1 (Gibbons-Lab/2021_microbiome_course_data), a genome-scale metabolic model of an organism or community that the file does not name. It holds 88 reactions and 9 genes.
The model file names no subsystems; reactions are grouped by the subsystem or pathway that their identifiers have in BiGG, VMH, KEGG or MetaCyc, so a group may be only a fragment of its pathway.

1. 2-acyl-glycerophospho-ethanolamine acyltransferase (n-C12:0)
   2-Acyl-sn-glycero-3-phosphoethanolamine (n-C12:0) + ATP + Dodecanoate (n-C12:0) -> AMP + Phosphatidylethanolamine (didodecanoyl, n-C12:0) + Diphosphate  (cytosol)
   Genes: k141_1_28

2. 2-acyl-glycerophospho-ethanolamine acyltransferase (n-C14:0)
   2-Acyl-sn-glycero-3-phosphoethanolamine (n-C14:0) + ATP + Tetradecanoate (n-C14:0) -> AMP + Phosphatidylethanolamine (ditetradecanoyl, n-C14:0) + Diphosphate  (cytosol)
   Genes: k141_1_28

3. 2-acyl-glycerophospho-ethanolamine acyltransferase (n-C16:0), EC 2.3.1.40
   2-Acyl-sn-glycero-3-phosphoethanolamine (n-C16:0) + ATP + Hexadecanoate (n-C16:0) -> AMP + Phosphatidylethanolamine (dihexadecanoyl, n-C16:0) + Diphosphate  (cytosol)
   Genes: k141_1_28

4. 2-acyl-glycerophospho-ethanolamine acyltransferase (n-C18:0), EC 2.3.1.40
   2-Acyl-sn-glycero-3-phosphoethanolamine (n-C18:0) + ATP + Octadecanoate (n-C18:0) -> AMP + Phosphatidylethanolamine (dioctadecanoyl, n-C18:0) + Diphosphate  (cytosol)
   Genes: k141_1_28

5. 2-acyl-glycerophospho-ethanolamine acyltransferase (n-C18:1)
   2-Acyl-sn-glycero-3-phosphoethanolamine (n-C18:1) + ATP + Octadecenoate (n-C18:1) -> AMP + Phosphatidylethanolamine (dioctadec-11-enoyl, n-C18:1) + Diphosphate  (cytosol)
   Genes: k141_1_28

6. 2-acyl-glycerophospho-glycerol acyltransferase (n-C12:0)
   2-Acyl-sn-glycero-3-phosphoglycerol (n-C12:0) + ATP + Dodecanoate (n-C12:0) -> AMP + Phosphatidylglycerol (didodecanoyl, n-C12:0) + Diphosphate  (cytosol)
   Genes: k141_1_28

7. 2-acyl-glycerophospho-glycerol acyltransferase (n-C14:0)
   2-Acyl-sn-glycero-3-phosphoglycerol (n-C14:0) + ATP + Tetradecanoate (n-C14:0) -> AMP + Phosphatidylglycerol (ditetradecanoyl, n-C14:0) + Diphosphate  (cytosol)
   Genes: k141_1_28

8. 2-acyl-glycerophospho-glycerol acyltransferase (n-C16:0)
   2-Acyl-sn-glycero-3-phosphoglycerol (n-C16:0) + ATP + Hexadecanoate (n-C16:0) -> AMP + Phosphatidylglycerol (dihexadecanoyl, n-C16:0) + Diphosphate  (cytosol)
   Genes: k141_1_28

9. Cardiolipin synthase (n-C16:0)
   2 Phosphatidylglycerol (dihexadecanoyl, n-C16:0) <-> Cardiolipin (tetrahexadecanoyl, n-C16:0) + Glycerol  (cytosol)

10. CLS
   CDP-1,2-dihexadecanoylglycerol + Phosphatidylglycerol (dihexadecanoyl, n-C16:0) <-> Cardiolipin (tetrahexadecanoyl, n-C16:0) + CMP + H+  (cytosol)

11. 2-acyl-glycerophospho-glycerol acyltransferase (n-C18:0)
   2-Acyl-sn-glycero-3-phosphoglycerol (n-C18:0) + ATP + Octadecanoate (n-C18:0) -> AMP + Phosphatidylglycerol (dioctadecanoyl, n-C18:0) + Diphosphate  (cytosol)
   Genes: k141_1_28

12. 2-acyl-glycerophospho-glycerol acyltransferase (n-C18:1)
   2-Acyl-sn-glycero-3-phosphoglycerol (n-C18:1) + ATP + Octadecenoate (n-C18:1) -> AMP + Phosphatidylglycerol (dioctadec-11-enoyl, n-C18:1) + Diphosphate  (cytosol)
   Genes: k141_1_28

13. Diacylglycerol kinase (n-C14:0)
   1,2-Diacyl-sn-glycerol (ditetradecanoyl, n-C14:0) + ATP -> ADP + H+ + 1,2-ditetradecanoyl-sn-glycerol 3-phosphate  (cytosol)

14. CDP-diacylglycerol synthetase (n-C14:0), EC 2.7.7.41
   CTP + H+ + 1,2-ditetradecanoyl-sn-glycerol 3-phosphate -> CDP-1,2-ditetradecanoylglycerol + Diphosphate  (cytosol)
   Genes: k141_12_108

15. Phosphatidylglycerol synthase (n-C14:0)
   CDP-1,2-ditetradecanoylglycerol + Glycerol 3-phosphate -> CMP + H+ + Phosphatidylglycerophosphate (ditetradecanoyl, n-C14:0)  (cytosol)
   Genes: k141_10_57 or k141_12_97

16. Diacylglycerol kinase (n-C14:1)
   1,2-Diacyl-sn-glycerol (ditetradec-7-enoyl, n-C14:1) + ATP -> ADP + H+ + 1,2-ditetradec-7-enoyl-sn-glycerol 3-phosphate  (cytosol)

17. CDP-diacylglycerol synthetase (n-C14:1), EC 2.7.7.41
   CTP + H+ + 1,2-ditetradec-7-enoyl-sn-glycerol 3-phosphate -> CDP-1,2-ditetradec-7-enoylglycerol + Diphosphate  (cytosol)
   Genes: k141_12_108

18. Phosphatidylglycerol synthase (n-C14:1)
   CDP-1,2-ditetradec-7-enoylglycerol + Glycerol 3-phosphate -> CMP + H+ + Phosphatidylglycerophosphate (ditetradec-7-enoyl, n-C14:1)  (cytosol)
   Genes: k141_10_57 or k141_12_97

19. Diacylglycerol kinase (n-C16:0), EC 2.7.1.107
   1,2-Diacyl-sn-glycerol (dihexadecanoyl, n-C16:0) + ATP -> ADP + H+ + 1,2-dihexadecanoyl-sn-glycerol 3-phosphate  (cytosol)
   Genes: k141_1_267

20. CDP-diacylglycerol synthetase (n-C16:0), EC 2.7.7.41
   CTP + H+ + 1,2-dihexadecanoyl-sn-glycerol 3-phosphate -> CDP-1,2-dihexadecanoylglycerol + Diphosphate  (cytosol)
   Genes: k141_12_108

21. CDP-Diacylglycerol pyrophostatase (n-C16:0), EC 3.6.1.26
   CDP-1,2-dihexadecanoylglycerol + H2O -> CMP + 2 H+ + 1,2-dihexadecanoyl-sn-glycerol 3-phosphate  (cytosol)

22. Phosphatidylglycerol synthase (n-C16:0), EC 2.7.8.5
   CDP-1,2-dihexadecanoylglycerol + Glycerol 3-phosphate -> CMP + H+ + Phosphatidylglycerophosphate (dihexadecanoyl, n-C16:0)  (cytosol)
   Genes: k141_10_57 or k141_12_97

23. Phosphatidylglycerol phosphate phosphatase (n-C16:0), EC 3.1.3.27
   H2O + Phosphatidylglycerophosphate (dihexadecanoyl, n-C16:0) -> Phosphatidylglycerol (dihexadecanoyl, n-C16:0) + Phosphate  (cytosol)
   Genes: k141_10_248

24. Diacylglycerol kinase (n-C16:1)
   1,2-Diacyl-sn-glycerol (dihexadec-9-enoyl, n-C16:1) + ATP -> ADP + H+ + 1,2-dihexadec-9-enoyl-sn-glycerol 3-phosphate  (cytosol)

25. CDP-diacylglycerol synthetase (n-C16:1), EC 2.7.7.41
   CTP + H+ + 1,2-dihexadec-9-enoyl-sn-glycerol 3-phosphate -> CDP-1,2-dihexadec-9-enoylglycerol + Diphosphate  (cytosol)
   Genes: k141_12_108

26. Phosphatidylglycerol synthase (n-C16:1), EC 2.7.8.5
   CDP-1,2-dihexadec-9-enoylglycerol + Glycerol 3-phosphate -> CMP + H+ + Phosphatidylglycerophosphate (dihexadec-9-enoyl, n-C16:1)  (cytosol)
   Genes: k141_10_57 or k141_12_97

27. Diacylglycerol kinase (n-C18:0)
   1,2-Diacyl-sn-glycerol (dioctadecanoyl, n-C18:0) + ATP -> ADP + H+ + 1,2-dioctadecanoyl-sn-glycerol 3-phosphate  (cytosol)

28. CDP-diacylglycerol synthetase (n-C18:0), EC 2.7.7.41
   CTP + H+ + 1,2-dioctadecanoyl-sn-glycerol 3-phosphate -> CDP-1,2-dioctadecanoylglycerol + Diphosphate  (cytosol)
   Genes: k141_12_108

29. Phosphatidylglycerol synthase (n-C18:0), EC 2.7.8.5
   CDP-1,2-dioctadecanoylglycerol + Glycerol 3-phosphate -> CMP + H+ + Phosphatidylglycerophosphate (dioctadecanoyl, n-C18:0)  (cytosol)
   Genes: k141_10_57 or k141_12_97

30. Diacylglycerol kinase (n-C18:1)
   1,2-Diacyl-sn-glycerol (dioctadec-11-enoyl, n-C18:1) + ATP -> ADP + H+ + 1,2-dioctadec-11-enoyl-sn-glycerol 3-phosphate  (cytosol)

31. CDP-diacylglycerol synthetase (n-C18:1), EC 2.7.7.41
   CTP + H+ + 1,2-dioctadec-11-enoyl-sn-glycerol 3-phosphate -> CDP-1,2-dioctadec-11-enoylglycerol + Diphosphate  (cytosol)
   Genes: k141_12_108

32. Phosphatidylglycerol synthase (n-C18:1), EC 2.7.8.5
   CDP-1,2-dioctadec-11-enoylglycerol + Glycerol 3-phosphate -> CMP + H+ + Phosphatidylglycerophosphate (dioctadec-11-enoyl, n-C18:1)  (cytosol)
   Genes: k141_10_57 or k141_12_97

33. Glycerol 3 phosphate dehydrogenase  NAD, EC 1.1.1.8, 1.1.1.94
   Dihydroxyacetone phosphate + H+ + NADH <-> Glycerol 3-phosphate + NAD+  (cytosol)
   Genes: k141_1_314

34. Glycerol-3-phosphate acyltransferase (C12:0), EC 2.3.1.15
   Dodecanoyl-ACP (n-C12:0ACP) + Glycerol 3-phosphate -> 1-dodecanoyl-sn-glycerol 3-phosphate + Acyl carrier protein  (cytosol)

35. 1-tetradecanoyl-sn-glycerol 3-phosphate O-acyltransferase (n-C12:0), EC 2.3.1.51
   1-dodecanoyl-sn-glycerol 3-phosphate + Dodecanoyl-ACP (n-C12:0ACP) -> Acyl carrier protein + 1,2-didodecanoyl-sn-glycerol 3-phosphate  (cytosol)
   Genes: k141_10_46

36. CDP-diacylglycerol synthetase (n-C12:0), EC 2.7.7.41
   CTP + H+ + 1,2-didodecanoyl-sn-glycerol 3-phosphate -> CDP-1,2-didodecanoylglycerol + Diphosphate  (cytosol)
   Genes: k141_12_108

37. Phosphatidylglycerol synthase (n-C12:0), EC 2.7.8.5
   CDP-1,2-didodecanoylglycerol + Glycerol 3-phosphate -> CMP + H+ + Phosphatidylglycerophosphate (didodecanoyl, n-C12:0)  (cytosol)
   Genes: k141_10_57 or k141_12_97

38. Glycerol-3-phosphate acyltransferase (C14:1), EC 2.3.1.15
   Glycerol 3-phosphate + Cis-tetradec-7-enoyl-[acyl-carrier protein] (n-C14:1) -> 1-tetradec-7-enoyl-sn-glycerol 3-phosphate + Acyl carrier protein  (cytosol)

39. 1-tetradec-7-enoyl-sn-glycerol 3-phosphate O-acyltransferase (n-C14:1), EC 2.3.1.51
   1-tetradec-7-enoyl-sn-glycerol 3-phosphate + Cis-tetradec-7-enoyl-[acyl-carrier protein] (n-C14:1) -> Acyl carrier protein + 1,2-ditetradec-7-enoyl-sn-glycerol 3-phosphate  (cytosol)
   Genes: k141_10_46

40. Glycerol-3-phosphate acyltransferase (C16:1), EC 2.3.1.15
   Glycerol 3-phosphate + Cis-hexadec-9-enoyl-[acyl-carrier protein] (n-C16:1) -> 1-hexadec-9-enoyl-sn-glycerol 3-phosphate + Acyl carrier protein  (cytosol)

41. 1-hexadec-7-enoyl-sn-glycerol 3-phosphate O-acyltransferase (n-C16:1), EC 2.3.1.51
   1-hexadec-9-enoyl-sn-glycerol 3-phosphate + Cis-hexadec-9-enoyl-[acyl-carrier protein] (n-C16:1) -> Acyl carrier protein + 1,2-dihexadec-9-enoyl-sn-glycerol 3-phosphate  (cytosol)
   Genes: k141_10_46

42. Glycerophosphodiester phosphodiesterase (Glycerophosphocholine), EC 3.1.4.2, 3.1.4.46
   Sn-Glycero-3-phosphocholine + H2O -> Choline + Glycerol 3-phosphate + H+  (cytosol)
   Genes: k141_1_255

43. Glycerophosphodiester phosphodiesterase (Glycerophosphoethanolamine), EC 3.1.4.2, 3.1.4.46
   Sn-Glycero-3-phosphoethanolamine + H2O -> Ethanolamine + Glycerol 3-phosphate + H+  (cytosol)
   Genes: k141_1_255

44. Glycerophosphodiester phosphodiesterase (Glycerophosphoinositol), EC 3.1.4.44
   Sn-Glycero-3-phospho-1-inositol + H2O -> Glycerol 3-phosphate + H+ + Myo-Inositol  (cytosol)
   Genes: k141_1_255

45. Lysophospholipase L2 (2-acylglycerophosphoglycerol, n-C14:1)
   2-Acyl-sn-glycero-3-phosphoglycerol (n-C14:1) + H2O -> Glycerophosphoglycerol + H+ + Tetradecenoate (n-C14:1)  (cytosol)

46. Glycerophosphodiester phosphodiesterase (Glycerophosphoglycerol), EC 3.1.4.46
   Glycerophosphoglycerol + H2O -> Glycerol 3-phosphate + Glycerol + H+  (cytosol)
   Genes: k141_1_255

47. 2-acyl-glycerophospho-ethanolamine acyltransferase (n-C14:1)
   2-Acyl-sn-glycero-3-phosphoethanolamine (n-C14:1) + ATP + Tetradecenoate (n-C14:1) -> AMP + Phosphatidylethanolamine (ditetradec-7-enoyl, n-C14:1) + Diphosphate  (cytosol)
   Genes: k141_1_28

48. 2-acyl-glycerophospho-glycerol acyltransferase (n-C14:1)
   2-Acyl-sn-glycero-3-phosphoglycerol (n-C14:1) + ATP + Tetradecenoate (n-C14:1) -> AMP + Phosphatidylglycerol (ditetradec-7-enoyl, n-C14:1) + Diphosphate  (cytosol)
   Genes: k141_1_28

49. Lysophospholipase L2 (2-acylglycerophosphoglycerol, n-C16:1)
   2-Acyl-sn-glycero-3-phosphoglycerol (n-C16:1) + H2O -> Glycerophosphoglycerol + H+ + Hexadecenoate (n-C16:1)  (cytosol)

50. 2-acyl-glycerophospho-ethanolamine acyltransferase (n-C16:1)
   2-Acyl-sn-glycero-3-phosphoethanolamine (n-C16:1) + ATP + Hexadecenoate (n-C16:1) -> AMP + Phosphatidylethanolamine (dihexadec-9enoyl, n-C16:1) + Diphosphate  (cytosol)
   Genes: k141_1_28

51. 2-acyl-glycerophospho-glycerol acyltransferase (n-C16:1)
   2-Acyl-sn-glycero-3-phosphoglycerol (n-C16:1) + ATP + Hexadecenoate (n-C16:1) -> AMP + Phosphatidylglycerol (dihexadec-9-enoyl, n-C16:1) + Diphosphate  (cytosol)
   Genes: k141_1_28

52. Phosphatidate phosphatase (periplasmic, n-C14:1)
   H2O + 1,2-ditetradec-7-enoyl-sn-glycerol 3-phosphate -> 1,2-Diacyl-sn-glycerol (ditetradec-7-enoyl, n-C14:1) + Phosphate  (periplasm)

53. Phosphatidate phosphatase (periplasmic, n-C16:0), EC 3.1.3.4
   H2O + 1,2-dihexadecanoyl-sn-glycerol 3-phosphate -> 1,2-Diacyl-sn-glycerol (dihexadecanoyl, n-C16:0) + Phosphate  (periplasm)

54. Phosphatidate phosphatase (periplasmic, n-C16:1)
   H2O + 1,2-dihexadec-9-enoyl-sn-glycerol 3-phosphate -> 1,2-Diacyl-sn-glycerol (dihexadec-9-enoyl, n-C16:1) + Phosphate  (periplasm)

55. Phosphatidylglycerol phosphate phosphatase (periplasm, n-C14:0), EC 3.1.3.27
   H2O + Phosphatidylglycerophosphate (didodecanoyl, n-C12:0) -> Phosphatidylglycerol (didodecanoyl, n-C12:0) + Phosphate  (periplasm)

56. Phospholipase A1 (phosphatidylglycerol, n-C12:0) (periplasm)
   H2O + Phosphatidylglycerol (didodecanoyl, n-C12:0) -> 2-Acyl-sn-glycero-3-phosphoglycerol (n-C12:0) + Dodecanoate (n-C12:0) + H+  (periplasm)

57. Phospholipase A2 (phosphatidylglycerol, n-C12:0) (periplasm)
   H2O + Phosphatidylglycerol (didodecanoyl, n-C12:0) -> 1-Acyl-sn-glycero-3-phosphoglycerol (n-C12:0) + Dodecanoate (n-C12:0) + H+  (periplasm)

58. Lysophospholipase L1 (2-acylglycerophosphoglycerol, n-C12:0) (periplasm)
   1-Acyl-sn-glycero-3-phosphoglycerol (n-C12:0) + H2O -> Dodecanoate (n-C12:0) + Glycerophosphoglycerol + H+  (periplasm)

59. Phosphatidylglycerol phosphate phosphatase (periplasm, n-C14:0)
   H2O + Phosphatidylglycerophosphate (ditetradecanoyl, n-C14:0) -> Phosphatidylglycerol (ditetradecanoyl, n-C14:0) + Phosphate  (periplasm)

60. Cardiolipin synthase (periplasmic, n-C14:0)
   2 Phosphatidylglycerol (ditetradecanoyl, n-C14:0) <-> Cardiolipin (tetratetradecanoyl, n-C14:0) + Glycerol  (periplasm)

61. Cardiolipin hydrolase (periplasm, n-C14:0)
   Cardiolipin (tetratetradecanoyl, n-C14:0) + H2O -> H+ + 1,2-ditetradecanoyl-sn-glycerol 3-phosphate + Phosphatidylglycerol (ditetradecanoyl, n-C14:0)  (periplasm)

62. Phosphatidate phosphatase (periplasmic, n-C14:0)
   H2O + 1,2-ditetradecanoyl-sn-glycerol 3-phosphate -> 1,2-Diacyl-sn-glycerol (ditetradecanoyl, n-C14:0) + Phosphate  (periplasm)

63. Phospholipase A1 (phosphatidylglycerol, n-C14:0) (periplasm)
   H2O + Phosphatidylglycerol (ditetradecanoyl, n-C14:0) -> 2-Acyl-sn-glycero-3-phosphoglycerol (n-C14:0) + H+ + Tetradecanoate (n-C14:0)  (periplasm)

64. Cardiolipin synthase (periplasmic, n-C18:0)
   2 Phosphatidylglycerol (dioctadecanoyl, n-C18:0) <-> Cardiolipin (tetraoctadecanoyl, n-C18:0) + Glycerol  (periplasm)

65. Cardiolipin hydrolase (periplasm, n-C18:0)
   Cardiolipin (tetraoctadecanoyl, n-C18:0) + H2O -> H+ + 1,2-dioctadecanoyl-sn-glycerol 3-phosphate + Phosphatidylglycerol (dioctadecanoyl, n-C18:0)  (periplasm)

66. Phosphatidate phosphatase (periplasmic, n-C18:0)
   H2O + 1,2-dioctadecanoyl-sn-glycerol 3-phosphate -> 1,2-Diacyl-sn-glycerol (dioctadecanoyl, n-C18:0) + Phosphate  (periplasm)

67. Phospholipase A1 (phosphatidylglycerol, n-C18:0) (periplasm)
   H2O + Phosphatidylglycerol (dioctadecanoyl, n-C18:0) -> 2-Acyl-sn-glycero-3-phosphoglycerol (n-C18:0) + H+ + Octadecanoate (n-C18:0)  (periplasm)

68. Cardiolipin synthase (periplasmic, n-C18:1)
   2 Phosphatidylglycerol (dioctadec-11-enoyl, n-C18:1) <-> Cardiolipin (tetraoctadec-11-enoyl, n-C18:1) + Glycerol  (periplasm)

69. Cardiolipin hydrolase (periplasm, n-C18:1)
   Cardiolipin (tetraoctadec-11-enoyl, n-C18:1) + H2O -> H+ + 1,2-dioctadec-11-enoyl-sn-glycerol 3-phosphate + Phosphatidylglycerol (dioctadec-11-enoyl, n-C18:1)  (periplasm)

70. Phosphatidate phosphatase (periplasmic, n-C18:1)
   H2O + 1,2-dioctadec-11-enoyl-sn-glycerol 3-phosphate -> 1,2-Diacyl-sn-glycerol (dioctadec-11-enoyl, n-C18:1) + Phosphate  (periplasm)

71. Phospholipase A1 (phosphatidylglycerol, n-C18:1) (periplasm)
   H2O + Phosphatidylglycerol (dioctadec-11-enoyl, n-C18:1) -> 2-Acyl-sn-glycero-3-phosphoglycerol (n-C18:1) + H+ + Octadecenoate (n-C18:1)  (periplasm)

72. Phosphatidylglycerol phosphate phosphatase (periplasm, n-C14:1)
   H2O + Phosphatidylglycerophosphate (ditetradec-7-enoyl, n-C14:1) -> Phosphatidylglycerol (ditetradec-7-enoyl, n-C14:1) + Phosphate  (periplasm)

73. Phospholipase A1 (phosphatidylglycerol, n-C14:1) (periplasm)
   H2O + Phosphatidylglycerol (ditetradec-7-enoyl, n-C14:1) -> 2-Acyl-sn-glycero-3-phosphoglycerol (n-C14:1) + H+ + Tetradecenoate (n-C14:1)  (periplasm)

74. Phosphatidylglycerol phosphate phosphatase (periplasm, n-C16:0), EC 3.1.3.27
   H2O + Phosphatidylglycerophosphate (dihexadecanoyl, n-C16:0) -> Phosphatidylglycerol (dihexadecanoyl, n-C16:0) + Phosphate  (periplasm)

75. Phospholipase A1 (phosphatidylglycerol, n-C16:0) (periplasm)
   H2O + Phosphatidylglycerol (dihexadecanoyl, n-C16:0) -> 2-Acyl-sn-glycero-3-phosphoglycerol (n-C16:0) + H+ + Hexadecanoate (n-C16:0)  (periplasm)

76. Phosphatidylglycerol phosphate phosphatase (periplasm, n-C16:1), EC 3.1.3.27
   H2O + Phosphatidylglycerophosphate (dihexadec-9-enoyl, n-C16:1) -> Phosphatidylglycerol (dihexadec-9-enoyl, n-C16:1) + Phosphate  (periplasm)

77. Phospholipase A1 (phosphatidylglycerol, n-C16:1) (periplasm)
   H2O + Phosphatidylglycerol (dihexadec-9-enoyl, n-C16:1) -> 2-Acyl-sn-glycero-3-phosphoglycerol (n-C16:1) + H+ + Hexadecenoate (n-C16:1)  (periplasm)

78. Phosphatidylglycerol phosphate phosphatase (periplasm, n-C18:0), EC 3.1.3.27
   H2O + Phosphatidylglycerophosphate (dioctadecanoyl, n-C18:0) -> Phosphatidylglycerol (dioctadecanoyl, n-C18:0) + Phosphate  (periplasm)

79. Phosphatidylglycerol phosphate phosphatase (periplasm, n-C18:1), EC 3.1.3.27
   H2O + Phosphatidylglycerophosphate (dioctadec-11-enoyl, n-C18:1) -> Phosphatidylglycerol (dioctadec-11-enoyl, n-C18:1) + Phosphate  (periplasm)

80. Phospholipase A1 (phosphatidylethanolamine, n-C12:0) (periplasm)
   H2O + Phosphatidylethanolamine (didodecanoyl, n-C12:0) -> 2-Acyl-sn-glycero-3-phosphoethanolamine (n-C12:0) + Dodecanoate (n-C12:0) + H+  (periplasm)

81. Phospholipase A1 (phosphatidylethanolamine, n-C14:0) (periplasm)
   H2O + Phosphatidylethanolamine (ditetradecanoyl, n-C14:0) -> 2-Acyl-sn-glycero-3-phosphoethanolamine (n-C14:0) + H+ + Tetradecanoate (n-C14:0)  (periplasm)

82. Phospholipase A1 (phosphatidylethanolamine, n-C14:1) (periplasm)
   H2O + Phosphatidylethanolamine (ditetradec-7-enoyl, n-C14:1) -> 2-Acyl-sn-glycero-3-phosphoethanolamine (n-C14:1) + H+ + Tetradecenoate (n-C14:1)  (periplasm)

83. Phospholipase A1 (phosphatidylethanolamine, n-C16:0) (periplasm), EC 3.1.1.32
   H2O + Phosphatidylethanolamine (dihexadecanoyl, n-C16:0) -> 2-Acyl-sn-glycero-3-phosphoethanolamine (n-C16:0) + H+ + Hexadecanoate (n-C16:0)  (periplasm)

84. Phospholipase A1 (phosphatidylethanolamine, n-C16:1) (periplasm)
   H2O + Phosphatidylethanolamine (dihexadec-9enoyl, n-C16:1) -> 2-Acyl-sn-glycero-3-phosphoethanolamine (n-C16:1) + H+ + Hexadecenoate (n-C16:1)  (periplasm)

85. Phospholipase A1 (phosphatidylethanolamine, n-C18:0) (periplasm), EC 3.1.1.32
   H2O + Phosphatidylethanolamine (dioctadecanoyl, n-C18:0) -> 2-Acyl-sn-glycero-3-phosphoethanolamine (n-C18:0) + H+ + Octadecanoate (n-C18:0)  (periplasm)

86. Phospholipase A1 (phosphatidylethanolamine, n-C18:1) (periplasm)
   H2O + Phosphatidylethanolamine (dioctadec-11-enoyl, n-C18:1) -> 2-Acyl-sn-glycero-3-phosphoethanolamine (n-C18:1) + H+ + Octadecenoate (n-C18:1)  (periplasm)

87. Phospholipase A2 (phosphatidate, n-C12:0) (periplasm), EC 3.1.1.4
   H2O + 1,2-didodecanoyl-sn-glycerol 3-phosphate -> 1-dodecanoyl-sn-glycerol 3-phosphate + Dodecanoate (n-C12:0) + H+  (periplasm)

88. Lysophospholipase L1 (2-acylglycerophosphotidate, n-C12:0) (periplasm), EC 3.1.1.5
   1-dodecanoyl-sn-glycerol 3-phosphate + H2O -> Dodecanoate (n-C12:0) + Glycerol 3-phosphate + H+  (periplasm)